AGORA2 Cutibacterium acnes HL050PA1: Lipopolysaccharide biosynthesis
Organism: Cutibacterium acnes HL050PA1
3 reactions and 4 genes.

reaction | equation | compartment | EC | gene rule | PMID
GLCTR4r: Glucosyltransferase IV, reversible | phosphate + Sucrose <-> D-Fructose + D-Glucose 1-phosphate | cytosol | 2.4.1.- | HMPREF9598_RS06395 | -
GMHEPPA: D-glycero-D-manno-heptose 1,7-bisphosphate phosphatase | D-Glycero-D-manno-heptose 1,7-bisphosphate + H2O -> D-Glycero-D-manno-heptose 1-phosphate + phosphate | cytosol | 3.1.3.82, 3.1.3.83 | WP_032500099.1 | -
KDOCT2: 3-deoxy-manno-octulosonate cytidylyltransferase | CTP + 3-Deoxy-D-manno-2-octulosonate -> CMP-3-deoxy-D-manno-octulosonate + Diphosphate | cytosol | 2.7.7.38 | HMPREF9598_RS10410 or WP_002516978.1 | -

Genes: HMPREF9598_RS06395, WP_032500099.1, HMPREF9598_RS10410, WP_002516978.1